One subsystem of Skeletal Muscle ['T1(81439)'] (ACabbia/tissueModels-distance), a genome-scale metabolic model of an organism or community that the file does not name: 29 reactions and 25 genes.
The model file names no subsystems; reactions are grouped by the subsystem or pathway that their identifiers have in BiGG, VMH, KEGG or MetaCyc, so a group may be only a fragment of its pathway.

1. Xanthosine-5-phosphate:ammonia ligase (AMP-forming) Purine metabolism EC:6.3.4.1
   ATP(4-) + ammonium + 5'-xanthylate(2-) => AMP(2-) + GMP(2-) + 2 proton + diphosphate(3-)  (cytoplasm)
   Genes: HGNC:4378

2. Choloyl-CoA:glycine N-choloyltransferase Bile acid biosynthesis / Taurine and hypotaurine metabolism EC:2.3.1.65
   choloyl-CoA(4-) + glycine <=> coenzyme A(4-) + glycocholate  (cytoplasm)
   Genes: HGNC:932

3. glycine N-choloyltransferase EC:2.3.1.65
   chenodeoxycholoyl-CoA + glycine <=> coenzyme A(4-) + glycochenodeoxycholate  (cytoplasm)
   Genes: HGNC:932

4. RE2649
   water + propionyl-CoA(4-) <=> coenzyme A(4-) + proton + propionate  (cytoplasm)
   Genes: HGNC:33128 or HGNC:33159 or HGNC:932

5. acyl-Coenzyme A dehydrogenase family, member 9  Bile acid biosynthesis EC:1.3.3.6
   (25R)-3alpha,7alpha,12alpha-trihydroxy-5beta-cholestan-26-oyl-CoA(4-) + dioxygen => 3alpha,7alpha,12alpha-trihydroxy-5beta-cholest-24-en-26-oyl-CoA + hydrogen peroxide  (peroxisome)
   Genes: HGNC:121 or HGNC:119

6. (24R,25R)-3alpha,7alpha,12alpha,24-tetrahydroxy-5beta-cholestanoyl- CoA hydro-lyase Bile acid biosynthesis EC:4.2.1.107
   3alpha,7alpha,12alpha-trihydroxy-5beta-cholest-24-en-26-oyl-CoA + water => 3alpha,7alpha,12alpha,24-tetrahydroxy-5beta-cholestan-26-oyl-CoA  (peroxisome)
   Genes: HGNC:5213

7. hydroxysteroid (17-beta) dehydrogenase 4  Bile acid biosynthesis EC:1.1.1.35
   3alpha,7alpha,12alpha,24-tetrahydroxy-5beta-cholestan-26-oyl-CoA + NAD(1-) => 3alpha,7alpha,12alpha-trihydroxy-24-oxo-5beta-cholestan-26-oyl-CoA(4-) + proton + NADH(2-)  (peroxisome)
   Genes: HGNC:5213

8. Propanoyl-CoA:acetyl-CoA C-acyltransferase Bile acid biosynthesis EC:2.3.1.16
   chenodeoxycholoyl-CoA + 2 proton + 2 NADH(2-) + propionyl-CoA(4-) => coenzyme A(4-) + 3alpha,7alpha-dihydroxy-5beta-cholestan-26-oyl-CoA + water + 2 NAD(1-)  (peroxisome)
   Genes: HGNC:82

9. RE1834
   choloyl-CoA(4-) + water <=> Cholate c + coenzyme A(4-) + proton  (mitochondrion)
   Genes: HGNC:18431 or HGNC:24157

10. RE1835, EC 3.1.2.27
   chenodeoxycholoyl-CoA + water <=> chenodeoxycholate + coenzyme A(4-) + proton  (mitochondrion)
   Genes: HGNC:18431 or HGNC:24157

11. RE2649
   water + propionyl-CoA(4-) => coenzyme A(4-) + proton + propionate  (mitochondrion)
   Genes: HGNC:18431 or HGNC:24157

12. RE2814
   NAD(1-) + 26-hydroxycholesterol <=> proton + NADH(2-) + 7alpha-hydroxycholest-4-en-3-one  (endoplasmic reticulum)

13. 3alpha,7alpha-Dihydroxy-5beta-cholestan-26-al:NAD+ oxidoreductase Bile acid biosynthesis EC:1.2.1.3
   water + NAD(1-) + 3alpha,7alpha-dihydroxy-5beta-cholestan-26-al <=> 3alpha,7alpha-dihydroxy-5beta-cholestan-26-oic acid + 2 proton + NADH(2-)  (cytoplasm)
   Genes: HGNC:403 or HGNC:407 or HGNC:412 or HGNC:877

14. alcohol dehydrogenase Bile acid biosynthesis EC:1.1.1.1
   NAD(1-) + 5beta-cholestane-3alpha,7alpha,26-triol <=> proton + NADH(2-) + 3alpha,7alpha-dihydroxy-5beta-cholestan-26-al  (cytoplasm)
   Genes: (HGNC:249 and HGNC:250 and HGNC:251) or HGNC:252 or HGNC:253 or HGNC:255 or HGNC:256

15. RE2625
   NAD(1-) + 5beta-cholestane-3alpha,7alpha,12alpha,26-tetrol <=> proton + NADH(2-) + 3alpha,7alpha,12alpha-trihydroxy-5beta-cholestan-26-al  (cytoplasm)

16. RE3346
   2 proton + NADH(2-) + 3alpha,7alpha,12alpha-trihydroxy-5beta-cholestan-26-oic acid <=> water + NAD(1-) + 3alpha,7alpha,12alpha-trihydroxy-5beta-cholestan-26-al  (cytoplasm)
   Genes: HGNC:405 or HGNC:412

17. RE2626
   water + NADP(3-) + 3alpha,7alpha,12alpha-trihydroxy-5beta-cholestan-26-al <=> 2 proton + NADPH(4-) + 3alpha,7alpha,12alpha-trihydroxy-5beta-cholestan-26-oic acid  (cytoplasm)

18. 5beta-Cholestane-3alpha,7alpha,12alpha-triol,NADPH:oxygen oxidoreductase (26-hydroxylating) Bile acid biosynthesis EC:1.14.13.15
   proton + NADPH(4-) + dioxygen + 5beta-cholestane-3alpha,7alpha,12alpha-triol <=> water + NADP(3-) + 5beta-cholestane-3alpha,7alpha,12alpha,26-tetrol  (cytoplasm)

19. 3alpha,7alpha,12alpha-Trihydroxy-5beta-cholestane:NADP+ oxidoreductase (B-specific); 3alpha,7alpha,12alpha-Trihydroxy-5beta-cholestane:NADP+ oxidoreductase Bile acid biosynthesis EC:1.1.1.50
   NADP(3-) + 5beta-cholestane-3alpha,7alpha,12alpha-triol <=> proton + NADPH(4-) + 7alpha,12alpha-dihydroxy-5beta-cholestan-3-one  (cytoplasm)
   Genes: HGNC:387

20. RE1804
   NAD(1-) + 5beta-cholestane-3alpha,7alpha,26-triol <=> proton + NADH(2-) + 3alpha,7alpha-dihydroxy-5beta-cholestan-26-al  (mitochondrion)
   Genes: HGNC:2605

21. RE2625
   NAD(1-) + 5beta-cholestane-3alpha,7alpha,12alpha,26-tetrol <=> proton + NADH(2-) + 3alpha,7alpha,12alpha-trihydroxy-5beta-cholestan-26-al  (mitochondrion)
   Genes: HGNC:2605

22. RE2814
   NAD(1-) + 26-hydroxycholesterol <=> proton + NADH(2-) + 7alpha-hydroxycholest-4-en-3-one  (mitochondrion)

23. RE3346
   2 proton + NADH(2-) + 3alpha,7alpha,12alpha-trihydroxy-5beta-cholestan-26-oic acid => water + NAD(1-) + 3alpha,7alpha,12alpha-trihydroxy-5beta-cholestan-26-al  (mitochondrion)
   Genes: HGNC:404 or HGNC:407 or HGNC:877

24. RE2626
   water + NADP(3-) + 3alpha,7alpha,12alpha-trihydroxy-5beta-cholestan-26-al <=> 2 proton + NADPH(4-) + 3alpha,7alpha,12alpha-trihydroxy-5beta-cholestan-26-oic acid  (mitochondrion)
   Genes: HGNC:2605

25. RE1807
   water + NADP(3-) + 3alpha,7alpha-dihydroxy-5beta-cholestan-26-al <=> 3alpha,7alpha-dihydroxy-5beta-cholestan-26-oic acid + 2 proton + NADPH(4-)  (mitochondrion)
   Genes: HGNC:2605

26. RE1810
   2 proton + 2 NADPH(4-) + 7alpha-hydroxycholest-4-en-3-one => 2 NADP(3-) + 5beta-cholestane-3alpha,7alpha-diol  (mitochondrion)

27. RE1827
   NADP(3-) + 26-hydroxycholesterol <=> 3beta-hydroxy-5-cholestenal + proton + NADPH(4-)  (mitochondrion)
   Genes: HGNC:2605

28. RE1830
   3beta-hydroxy-5-cholestenal + water + NADP(3-) <=> 3beta-hydroxy-5-cholestene-27-oate + 2 proton + NADPH(4-)  (mitochondrion)
   Genes: HGNC:2605

29. RE1829
   3beta,7alpha-dihydroxy-5-cholestenoate + NADP(3-) <=> 7alpha-hydroxy-3-oxo-4-cholestenoic acid anion + proton + NADPH(4-)  (mitochondrion)
   Genes: HGNC:2605

Subsystem: Bile acid synthesis